# Cardiolipin Biosynthesis CL(i-12:0/i-12:0/i-19:0/i-13:0) (SMP0051303, PW052211)

Organism: Homo sapiens
Category: Disease

## Description
Cardiolipin (CL) is an important component of the inner mitochondrial membrane where it constitutes about 20% of the total lipid composition. It is essential for the optimal function of numerous enzymes that are involved in mitochondrial energy metabolism. (Wikipedia) Cardiolipin biosynthesis occurs mainly in the mitochondria, but there also exists an alternative synthesis route for CDP-diacylglycerol that takes place in the endoplasmic reticulum. This second route may supplement this pathway. All membrane-localized enzymes are coloured dark green in the image. First, dihydroxyacetone phosphate (or glycerone phosphate) from glycolysis is used by the cytosolic enzyme glycerol-3-phosphate dehydrogenase [NAD(+)] to synthesize sn-glycerol 3-phosphate. Second, the mitochondrial outer membrane enzyme glycerol-3-phosphate acyltransferase esterifies an acyl-group to the sn-1 position of sn-glycerol 3-phosphate to form 1-acyl-sn-glycerol 3-phosphate (lysophosphatidic acid or LPA). Third, the enzyme 1-acyl-sn-glycerol-3-phosphate acyltransferase converts LPA into phosphatidic acid (PA or 1,2-diacyl-sn-glycerol 3-phosphate) by esterifying an acyl-group to the sn-2 position of the glycerol backbone. PA is then transferred to the inner mitochondrial membrane to continue cardiolipin synthesis. Fourth, magnesium-dependent phosphatidate cytidylyltransferase catalyzes the conversion of PA into CDP-diacylglycerol. Fifth, CDP-diacylglycerol--glycerol-3-phosphate 3-phosphatidyltransferase synthesizes phosphatidylglycerophosphate (PGP). Sixth, phosphatidylglycerophosphatase and protein-tyrosine phosphatase dephosphorylates PGP to form phosphatidylglycerol (PG). Last, cardiolipin synthase catalyzes the synthesis of cardiolipin by transferring a phosphatidyl group from a second CDP-diacylglycerol to PG. It requires a divalent metal cation cofactor. Newly synthesized cardiolipins undergo remodeling, a process carried out by the enzyme tafazzin. A mutated tafazzin gene disrupts this post-synthetic remodeling and causes Barth syndrome (BTHS), an X-linked human disease (PMID: 16973164). BTHS patients seem to lack acyl specificity and consequently, many potential cardiolipin species can exist (PMID: 16226238).

## Reactions and transport
1. NADH + Dihydroxyacetone phosphate + Hydrogen Ion => NAD + Glycerol 3-phosphate; catalysed by Glycerol-3-phosphate dehydrogenase [NAD(+)], cytoplasmic (GPD1)
2. Isododecanoyl-CoA + Glycerol 3-phosphate => Coenzyme A + LPA(i-12:0/0:0); catalysed by Glycerol-3-phosphate acyltransferase 1, mitochondrial (GPAM)
3. LPA(i-12:0/0:0) + Isododecanoyl-CoA => Coenzyme A + PA(i-12:0/i-12:0); catalysed by 1-acyl-sn-glycerol-3-phosphate acyltransferase epsilon (AGPAT5)
4. PA(i-12:0/i-12:0) + Cytidine triphosphate => Pyrophosphate + CDP-DG(i-12:0/i-12:0); catalysed by Phosphatidate cytidylyltransferase 2 (CDS2); EC 2.7.7.41
5. CDP-DG(i-12:0/i-12:0) + Glycerol 3-phosphate => Cytidine monophosphate + PGP(i-12:0/i-12:0); catalysed by CDP-diacylglycerol--glycerol-3-phosphate 3-phosphatidyltransferase, mitochondrial (PGS1); EC 2.7.8.5
6. Water + PGP(i-12:0/i-12:0) => PG(i-12:0/i-12:0) + Phosphate; catalysed by Phosphatidylglycerophosphatase and protein-tyrosine phosphatase 1 (PTPMT1)
7. PG(i-12:0/i-12:0) + CDP-DG(i-19:0/i-13:0) => Cytidine monophosphate + CL(i-12:0/i-12:0/i-19:0/i-13:0); catalysed by Cardiolipin synthase (CRLS1)

## Linked pathways
Glycolysis via Dihydroxyacetone phosphate

## Proteins
Phosphatidate cytidylyltransferase 2 (CDS2, O95674); Cardiolipin synthase (CRLS1, Q9UJA2); CDP-diacylglycerol--glycerol-3-phosphate 3-phosphatidyltransferase, mitochondrial (PGS1, Q32NB8); Glycerol-3-phosphate acyltransferase 1, mitochondrial (GPAM, Q9HCL2); Glycerol-3-phosphate dehydrogenase [NAD(+)], cytoplasmic (GPD1, P21695); Phosphatidylglycerophosphatase and protein-tyrosine phosphatase 1 (PTPMT1, Q8WUK0); 1-acyl-sn-glycerol-3-phosphate acyltransferase epsilon (AGPAT5, Q9NUQ2)

## Metabolites
CDP-DG(i-12:0/i-12:0); CDP-DG(i-19:0/i-13:0); CL(i-12:0/i-12:0/i-19:0/i-13:0); Coenzyme A; Cytidine monophosphate; Cytidine triphosphate; Dihydroxyacetone phosphate; Glycerol 3-phosphate; Hydrogen Ion; Isododecanoyl-CoA; LPA(i-12:0/0:0); NAD; NADH; PA(i-12:0/i-12:0); PG(i-12:0/i-12:0); PGP(i-12:0/i-12:0); Phosphate; Pyrophosphate; Water

## References
PMID 16678169, PMID 21173190, PMID 22409430, PMID 18238778, PMID 16460752, PMID 24549054, PMID 7772607, PMID 14702039, PMID 17974005